One subsystem of Gut microbiome atlas model msp_0361, a genome-scale metabolic model of Firmicutes bacterium CAG:170 (metagenomic species pangenome msp_0361): 5 reactions.
The model file names no subsystems; reactions are grouped by the subsystem or pathway that their identifiers have in BiGG, VMH, KEGG or MetaCyc, so a group may be only a fragment of its pathway.

1. Tetrahydrofolate:L-glutamate gamma-ligase (ADP-forming), EC 6.3.2.17
   ATP + L-Glutamate + Tetrahydrofolate => ADP + Phosphate + H+ + THF-L-glutamate  (cytosol)

2. 2-Amino-4-hydroxy-6-hydroxymethyl-7,8-dihydropteridine:4-, EC 2.5.1.15
   ABEE + 6-hydroxymethyl dihydropterin => H2O + Dihydropteroate  (cytosol)

3. 7,8-dihydropteroate:L-glutamate ligase (ADP-forming), EC 6.3.2.12, 6.3.2.17
   ATP + L-Glutamate + Dihydropteroate => ADP + Phosphate + H+ + Dihydrofolate  (cytosol)

4. 2-Amino-4-hydroxy-6-hydroxymethyl-7,8-dihydropteridine-, EC 2.5.1.15
   ABEE + 2-Amino-4-hydroxy-6-hydroxymethyl-7-8-dihydropteridinediphosphate => PPi + Dihydropteroate  (cytosol)

5. 2-Amino-4-hydroxy-6-(erythro-1,2,3-trihydroxypropyl), EC 3.1.3.1
   3 H2O + 7,8-Dihydroneopterin 3'-triphosphate => 3 Phosphate + 3 H+ + Dihydroneopterin  (cytosol)

Subsystem: Folate biosynthesis